AGORA2 Clostridium clostridioforme 90A8: Arginine and proline metabolism
Organism: Clostridium clostridioforme 90A8
28 reactions and 57 genes.

reaction | equation | compartment | EC | gene rule | PMID
1-Pyrroline-4-hydroxy-2-carboxylate aminohydrolase (decyclizing) | 1-Pyrroline-4-hydroxy-2-carboxylate + H2O + H+ ⇌ 2,5-Dioxopentanoate + Ammonium | cytosol | 3.5.4.22 | HMPREF1090_RS04720 | -
trans-4-Hydroxy-L-proline 2-epimerase | trans-4-hydroxy-L-proline ⇌ cis-4-Hydroxy-D-proline | cytosol | 5.1.1.8 | WP_002593259.1 or WP_002585905.1 or WP_002595568.1 | -
5-Aminopentanoate:lipoate oxidoreductase (cyclizing) | 5-Aminopentanoate + Lipoate ⇌ dihydrolipoate + H+ + D-proline | cytosol | 1.4.1.12, 1.21.4.1 | WP_002587582.1 | -
5-deoxyadenosine nuclosidase | 5-Deoxyadenosine + H2O → 5-deoxyribose + Adenine | cytosol | - | - | -
acetylornithine transaminase | N(2)-acetyl-L-ornithine + 2-Oxoglutarate ⇌ 2-acetamido-5-oxopentanoate + L-glutamate | cytosol | 2.6.1.11 | 999408.3.2996_7.peg | -
2,5-Diaminopentanoate:2-oxoglutarate aminotransferase | 2-Oxoglutarate + Ornithine ⇌ 5-amino-2-oxopentanoic acid + L-glutamate | cytosol | - | WP_002593598.1 | -
glutamate 5-kinase | ATP + L-glutamate → ADP + L-Glutamate 5-phosphate | cytosol | 2.7.2.11 | 999408.3.1837.peg | -
Glutamate-5-semialdehyde dehydrogenase, reversible | L-Glutamate 5-phosphate + H+ + NADPH ⇌ L-Glutamate 5-semialdehyde + NADP+ + phosphate | cytosol | 1.2.1.41 | 999408.3.1835.peg | -
ornithine transacetylase | N(2)-acetyl-L-ornithine + L-glutamate ⇌ N-acetyl-L-glutamate(2-) + Ornithine | cytosol | 2.3.1.35 | 999408.3.1025_17.peg or 999408.3.1275_17.peg or 999408.3.1277_17.peg or 999408.3.3540_17.peg or 999408.3.4590_17.peg or 999408.3.838_17.peg | -
acetylglutamate kinase | N-acetyl-L-glutamate(2-) + ATP → N-acetyl-L-gamma-glutamyl phosphate(3-) + ADP | cytosol | 2.7.2.8 | 999408.3.2994_19_1.peg or 999408.3.2995_2.peg | -
L-Arginine:glycine amidinotransferase | 4-Aminobutanoate + L-arginine ⇌ 4-Guanidinobutanoate + Ornithine | cytosol | - | HMPREF1090_RS11540 or HMPREF1090_RS01755 | -
arginine decarboxylase | L-arginine + H+ → agmatinium(2+) + CO2 | cytosol | 4.1.1.19 | HMPREF1090_RS10105 | -
Agmantine deiminase | agmatinium(2+) + H2O → N-Carbamoylputrescine + Ammonium | cytosol | 3.5.3.12 | WP_038292617.1 or HMPREF1090_RS14360 | -
agmatinase | agmatinium(2+) + H2O → Putrescine + Urea | cytosol | 3.5.3.11 | WP_002593245.1 | -
Spermidine:putrescine 4-aminobutyltransferase | Putrescine + Spermidine ⇌ trimethylenediaminium + Homospermidine | cytosol | - | WP_002585061.1 | -
urease | H2O + 2 H+ + Urea → CO2 + 2 Ammonium | cytosol | 3.5.1.5 | - | -
Carbamate kinase | ATP + CO2 + Ammonium → ADP + Carbamoyl phosphate + 2 H+ | cytosol | - | HMPREF1090_RS14355 or WP_002586300.1 or WP_002584669.1 or HMPREF1090_RS04765 or WP_002594566.1 or HMPREF1090_RS08780 | -
N-acetylornithine carbamoyltransferase | N(2)-acetyl-L-ornithine + Carbamoyl phosphate → N-Acetyl-L-citrulline + phosphate | cytosol | 2.1.3.9 | WP_002593228.1 or WP_002583903.1 or WP_002586745.1 or WP_002583902.1 or WP_002595749.1 or WP_002595986.1 or HMPREF1090_RS28490 or WP_002593229.1 or WP_002586746.1 | -
Creatinine iminohydrolase | creatinine + H2O + H+ ⇌ N-Methylhydantoin + Ammonium | cytosol | - | HMPREF1090_RS04710 | -
L-Erythro-4-Hydroxyglutamate:2-Oxoglutarate Aminotransferase | 2-Oxoglutarate + erythro-4-hydroxy-L-glutamate(1-) → 4-hydroxy-2-oxoglutarate(2-) + L-glutamate | cytosol | 2.6.1.1 | HMPREF1090_RS26040 or HMPREF1090_RS28945 or WP_002588210.1 or HMPREF1090_RS08020 or HMPREF1090_RS16975 or WP_002583836.1 or HMPREF1090_RS06660 | -
2-dehydro-3-deoxy-phosphogluconate aldolase | 4-hydroxy-2-oxoglutarate(2-) ⇌ glyoxylate + Pyruvate | cytosol | 4.1.2.14 | (HMPREF1090_RS02820 and HMPREF1090_RS02820) or HMPREF1090_RS02820 | -
gamma-glutamyl-gamma aminobutyric acid dehydrogenase | gamma-glutamyl-gamma-butyraldehyde + H2O + NADP+ ⇌ gamma-glutamyl-gamma aminobutyric acid + 2 H+ + NADPH | cytosol | 1.2.1.- | HMPREF1090_RS25100 or WP_002595653.1 | -
Gamma-glutamyl-gamma aminobutyric acid dehydrogenase, NAD | gamma-glutamyl-gamma-butyraldehyde + H2O + NAD+ ⇌ gamma-glutamyl-gamma aminobutyric acid + 2 H+ + NADH | cytosol | 1.2.1.- | HMPREF1090_RS25100 or WP_002595653.1 | -
methylthioadenosine nucleosidase | 5-Methylthioadenosine + H2O → 5-Methylthio-D-ribose + Adenine | cytosol | 3.2.2.16 | (HMPREF1090_RS24915 or HMPREF1090_RS05685) and (HMPREF1090_RS05685 or HMPREF1090_RS24915) | -
5-methylthioribose kinase | 5-Methylthio-D-ribose + ATP → 5-Methylthio-5-deoxy-D-ribose 1-phosphate + ADP + H+ | cytosol | 2.7.1.100 | HMPREF1090_RS06575 or WP_002593853.1 | -
5-Methylthioribose-1-Phosphate Isomerase | 5-Methylthio-5-deoxy-D-ribose 1-phosphate ⇌ 5-Methylthio-5-deoxy-D-ribulose 1-phosphate | cytosol | 5.3.1.23 | HMPREF1090_RS06570 | -
L-ProlineNADP+ 5-oxidoreductase | NADP+ + L-proline ⇌ 1-Pyrroline-5-carboxylate + 2 H+ + NADPH | cytosol | 1.5.1.2 | WP_002593241.1 or HMPREF1090_RS01355 | -
L-ProlineNAD+ 5-Oxidoreductase | NAD+ + L-proline → 1-Pyrroline-5-carboxylate + 2 H+ + NADH | cytosol | 1.5.1.2, 1.5.99.8 | WP_002593241.1 or HMPREF1090_RS01355 | -